One subsystem of ModelinRefCondition_pgp161_c (bgoli/cbmpy-dev), a genome-scale metabolic model of an organism or community that the file does not name: 3 reactions.
The model file names no subsystems; reactions are grouped by the subsystem or pathway that their identifiers have in BiGG, VMH, KEGG or MetaCyc, so a group may be only a fragment of its pathway.

1. acid phosphatase (FMN), EC 3.1.3.102, 3.1.3.2
   H2O + FMN => Phosphate + Riboflavin  (cytosol)

2. GTP cyclohydrolase II
   3 H2O + GTP => 2 H+ + Diphosphate + Formate + 2,5-Diamino-6-hydroxy-4-(5'-phosphoribosylamino)-pyrimidine  (cytosol)

3. diaminohydroxyphosphoribosylaminopyrimidine deaminase
   H+ + H2O + 2,5-Diamino-6-hydroxy-4-(5'-phosphoribosylamino)-pyrimidine => Ammonium + 5-Amino-6-(5'-phosphoribosylamino)uracil  (cytosol)

Subsystem: Riboflavin metabolism